One subsystem of AGORA2 Salmonella enterica subsp enterica serovar Typhimurium str STm1, a genome-scale metabolic model of Salmonella enterica subsp enterica serovar Typhimurium str STm1, version 2.01: 5 reactions and 4 genes.

1. GD1b synthase
   CMP-N-acetyl-beta-neuraminate(2-) + ganglioside GM1 <-> CMP + GD1b + H+  (cytosol)
   Genes: WP_000348074.1 or B571_RS36240

2. GD2 synthase
   N-Acetyl-D-galactosaminyl-1,4-beta-N-acetylneuraminyl-2,3-alpha-D- galactosyl-1,4-beta-D-glucosylceramide + CMP-N-acetyl-beta-neuraminate(2-) <-> CMP + GD2 + H+  (cytosol)
   Genes: B571_RS36240 or WP_000348074.1

3. GQ1 synthase
   CMP-N-acetyl-beta-neuraminate(2-) + GT1a <-> CMP + GQ1 + H+  (cytosol)
   Genes: B571_RS36240 or WP_000348074.1

4. GT1b synthase
   CMP-N-acetyl-beta-neuraminate(2-) + N-acetylneuraminosyl-D-galactosyl-N-acetyl-D-galactosaminyl-(N-acetylneuraminosyl)-D-galactosyl-D-glucosylceramide dianion <-> CMP + GT1b + H+  (cytosol)
   Genes: WP_000348074.1 or B571_RS36240

5. Sialidase, Cytosol (Neu2)
   GT1b + H2O -> N-acetylneuraminate + GD1b  (cytosol)
   Genes: WP_000871560.1 or B571_RS30045

Genes: WP_000348074.1, B571_RS36240, WP_000871560.1, B571_RS30045

Subsystem: O-glycan degradation